Nucleotide interconversion in Streptococcus pneumoniae MNZ41
Subsystem of AGORA2 Streptococcus pneumoniae MNZ41, a genome-scale metabolic model of Streptococcus pneumoniae MNZ41, version 2.01. It holds 55 reactions and 27 genes.

1. Adenylate Kinase (ADK1), EC 2.7.4.3
   AMP + ATP <=> 2 ADP  (cytosol)
   Genes: 1315310.3.1486_17.peg

2. adenylate kinase (Inorganic triphosphate) (ADK2), EC 2.7.4.3
   AMP + triphosphate(5-) <=> ADP + Diphosphate  (cytosol)
   Genes: SP6UMMC_RS0107565

3. Adentylate Kinase (GTP) (ADK3), EC 2.7.4.10, 2.7.4.4
   AMP + GTP <=> ADP + GDP  (cytosol)
   Genes: 1315310.3.1486_17.peg

4. Adenylate Cyclase (ADNCYC), EC 4.6.1.1
   ATP => 3,5-cyclic AMP(1-) + Diphosphate  (cytosol)
   Genes: SP6UMMC_RS0110035 or SP6UMMC_RS0110035

5. ADPribose Diphosphatase (ADPRDP), EC 3.6.1.13
   ADPribose + H2O => AMP + 2 H+ + alpha-D-Ribose 5-phosphate  (cytosol)
   Genes: SP6UMMC_RS0107135

6. 3, 5-Bisphosphate Nucleotidase (BPNT), EC 3.1.3.7, 3.1.3.97
   H2O + adenosine 3,5-bismonophosphate(4-) => AMP + phosphate  (cytosol)

7. ATPcytidine 5-Phosphotransferase (CYTDK1), EC 2.7.1.213, 2.7.1.48
   ATP + Cytidine => ADP + CMP + H+  (cytosol)
   Genes: SP6UMMC_RS0100630

8. cytidine kinase (GTP) (CYTDK2), EC 2.7.1.213, 2.7.1.48
   Cytidine + GTP => CMP + GDP + H+  (cytosol)
   Genes: SP6UMMC_RS0100630

9. Cytidylate Kinase (CMP) (CYTK1), EC 2.7.4.14, 2.7.4.25
   ATP + CMP <=> ADP + CDP  (cytosol)
   Genes: SP6UMMC_RS0108915

10. adenylate kinase (CTP) (ADK5)
   AMP + CTP <=> ADP + CDP  (cytosol)
   Genes: 1315310.3.1486_17.peg

11. Nucleoside-Diphosphate Kinase (ATP:CDP) (NDPK3), EC 2.7.4.6
   ATP + CDP <=> ADP + CTP  (cytosol)
   Genes: SP6UMMC_RS0108695

12. ribonucleoside-triphosphate reductase (CTP) (RNTR3), EC 1.17.4.2
   CTP + Reduced thioredoxin => dCTP + H2O + Oxidized thioredoxin  (cytosol)
   Genes: SP6UMMC_RS0107430

13. adenylate kinase (dCTP) (ADK8)
   AMP + dCTP <=> ADP + dCDP  (cytosol)
   Genes: 1315310.3.1486_17.peg

14. Cytidylate Kinase (dCMP) (CYTK2), EC 2.7.4.13, 2.7.4.14, 2.7.4.25
   ATP + dCMP <=> ADP + dCDP  (cytosol)
   Genes: SP6UMMC_RS0108915

15. Nucleoside-Diphosphate Kinase (ATP:dCDP) (NDPK7), EC 2.7.4.6
   ATP + dCDP <=> ADP + dCTP  (cytosol)
   Genes: SP6UMMC_RS0108695

16. Ribonucleoside-Diphosphate Reductase (CDP) (RNDR3), EC 1.17.4.1
   CDP + Reduced thioredoxin => dCDP + H2O + Oxidized thioredoxin  (cytosol)
   Genes: SP6UMMC_RS0100490 and SP6UMMC_RS0100495 and SP6UMMC_RS0105470

17. Deoxyguanylate Kinase (dGMP:ATP) (DGK1), EC 2.7.4.12, 2.7.4.13, 2.7.4.8
   ATP + dGMP <=> ADP + dGDP  (cytosol)
   Genes: SP6UMMC_RS0102660

18. adenylate kinase (dGTP) (ADK9)
   AMP + dGTP <=> ADP + dGDP  (cytosol)
   Genes: 1315310.3.1486_17.peg

19. Nucleoside-Diphosphate Kinase (ATP:dGDP) (NDPK5), EC 2.7.4.6
   ATP + dGDP <=> ADP + dGTP  (cytosol)
   Genes: SP6UMMC_RS0108695

20. Deoxyuridine Kinase (ATP:Deoxyuridine) (DURIK1), EC 2.7.1.145, 2.7.1.21
   ATP + Deoxyuridine => ADP + dUMP + H+  (cytosol)
   Genes: SP6UMMC_RS0106990

21. Thymidylate Synthase (TMDS), EC 2.1.1.45
   dUMP + 5,10-Methylenetetrahydrofolate => 7,8-Dihydrofolate + dTMP  (cytosol)
   Genes: 1315310.3.295_20.peg

22. DTMP Kinase (DTMPK), EC 2.7.4.12, 2.7.4.13, 2.7.4.9
   ATP + dTMP => ADP + dTDP  (cytosol)
   Genes: SP6UMMC_RS0100020

23. adenylate kinase (dTTP) (ADK10)
   AMP + dTTP <=> ADP + dTDP  (cytosol)
   Genes: 1315310.3.1486_17.peg

24. Nucleoside-Diphosphate Kinase (ATP:dTDP) (NDPK4), EC 2.7.4.6
   ATP + dTDP <=> ADP + dTTP  (cytosol)
   Genes: SP6UMMC_RS0108695

25. Deoxyuridine Phosphorylase (DURIPP), EC 2.4.2.1, 2.4.2.2, 2.4.2.3, 2.4.2.4
   Deoxyuridine + phosphate <=> 2-Deoxy-D-ribose 1-phosphate + uracil  (cytosol)
   Genes: (SP6UMMC_RS0104085 or SP6UMMC_RS0104065) or SP6UMMC_RS0104035

26. Nucleoside-Diphosphate Kinase (ATP:GDP) (NDPK1), EC 2.7.4.6
   ATP + GDP <=> ADP + GTP  (cytosol)
   Genes: SP6UMMC_RS0108695

27. Nucleoside-Diphosphate Kinase (ATP:UDP) (NDPK2), EC 2.7.4.6
   ATP + UDP <=> ADP + UTP  (cytosol)
   Genes: 1315310.3.1705_16.peg

28. CTP Synthase (NH3) (CTPS1), EC 6.3.4.2
   ATP + Ammonium + UTP => ADP + CTP + 2 H+ + phosphate  (cytosol)
   Genes: SP6UMMC_RS0104645

29. UTPcytidine 5-phosphotransferase (CYTDK4), EC 2.7.1.48
   Cytidine + UTP => CMP + H+ + UDP  (cytosol)
   Genes: SP6UMMC_RS0100630

30. ribonucleoside-triphosphate reductase (UTP) (RNTR4), EC 1.17.4.2
   Reduced thioredoxin + UTP => dUTP + H2O + Oxidized thioredoxin  (cytosol)
   Genes: SP6UMMC_RS0107430

31. adenylate kinase (dUTP) (ADK11)
   AMP + dUTP <=> ADP + dUDP  (cytosol)
   Genes: 1315310.3.1486_17.peg

32. Nucleoside-Diphosphate Kinase (ATP:dUDP) (NDPK6), EC 2.7.4.6
   ATP + dUDP <=> ADP + dUTP  (cytosol)
   Genes: SP6UMMC_RS0108695

33. Uridine triphosphate:AMP phosphotransferase (UTPATPT), EC 2.7.4.10
   AMP + UTP <=> ADP + UDP  (cytosol)
   Genes: 1315310.3.1486_17.peg

34. guanosine-3,5-bis(diphosphate) 3-diphosphatase (PPGPPDP), EC 3.1.7.2
   H2O + Guanosine 3,5-bis(diphosphate) => GDP + Diphosphate  (cytosol)
   Genes: SP6UMMC_RS0104865

35. Purine-Nucleoside Phosphorylase (Adenosine) (PUNP1), EC 2.4.2.1
   Adenosine + phosphate <=> Adenine + alpha-D-Ribose 1-phosphate  (cytosol)
   Genes: SP6UMMC_RS0104085 or SP6UMMC_RS0104065

36. Purine-Nucleoside Phosphorylase (Xanthosine) (PUNP7), EC 2.4.2.-, 2.4.2.1
   phosphate + xanthosine <=> alpha-D-Ribose 1-phosphate + Xanthine  (cytosol)
   Genes: SP6UMMC_RS0104085 or SP6UMMC_RS0104065

37. Ribonucleoside-Diphosphate Reductase (ADP) (RNDR1), EC 1.17.4.1
   ADP + Reduced thioredoxin => dADP + H2O + Oxidized thioredoxin  (cytosol)
   Genes: SP6UMMC_RS0105470 and SP6UMMC_RS0100490 and SP6UMMC_RS0100495

38. adenylate kinase (dATP) (ADK7)
   AMP + dATP <=> ADP + dADP  (cytosol)
   Genes: 1315310.3.1486_17.peg

39. guanylate kinase (GMPdATP) (GK2), EC 2.7.4.8
   dATP + GMP <=> dADP + GDP  (cytosol)
   Genes: SP6UMMC_RS0102660

40. Nucleoside-Diphosphate Kinase (ATP:dADP) (NDPK8), EC 2.7.4.6
   ATP + dADP <=> ADP + dATP  (cytosol)
   Genes: SP6UMMC_RS0108695

41. ATP:AMP Phosphotransferase Ec:2.7.4.11 (r0345)
   ATP + dAMP(2-) <=> ADP + dADP  (cytosol)
   Genes: SP6UMMC_RS0107565

42. Ribonucleoside-Diphosphate Reductase (GDP) (RNDR2), EC 1.17.4.1
   GDP + Reduced thioredoxin => dGDP + H2O + Oxidized thioredoxin  (cytosol)
   Genes: SP6UMMC_RS0105470 and SP6UMMC_RS0100495 and SP6UMMC_RS0100490

43. Ribonucleoside-Diphosphate Reductase (UDP) (RNDR4), EC 1.17.4.1
   Reduced thioredoxin + UDP => dUDP + H2O + Oxidized thioredoxin  (cytosol)
   Genes: SP6UMMC_RS0105470 and SP6UMMC_RS0100490 and SP6UMMC_RS0100495

44. ribonucleoside-triphosphate reductase (ATP) (RNTR1), EC 1.17.4.2
   ATP + Reduced thioredoxin => dATP + H2O + Oxidized thioredoxin  (cytosol)
   Genes: SP6UMMC_RS0107430

45. ribonucleoside-triphosphate reductase (GTP) (RNTR2), EC 1.17.4.2
   GTP + Reduced thioredoxin => dGTP + H2O + Oxidized thioredoxin  (cytosol)
   Genes: SP6UMMC_RS0107430

46. Sulfate Adenylyltransferase (SADT), EC 2.7.7.4
   ATP + H+ + sulfate => 5-adenylyl sulfate(2-) + Diphosphate  (cytosol)
   Genes: 1315310.3.1605_13.peg

47. Thymidine Kinase (ATP:Thymidine) (TMDK1), EC 2.7.1.145, 2.7.1.21
   ATP + Thymidine => ADP + dTMP + H+  (cytosol)
   Genes: SP6UMMC_RS0106990

48. uridylate kinase (UMP) (URIDK1), EC 2.7.4.22
   ATP + UMP => ADP + UDP  (cytosol)
   Genes: 1315310.3.15_15.peg

49. Adenylosuccinate Synthase (ADSS), EC 6.3.4.4
   L-aspartate + GTP + IMP => N6-(1,2-Dicarboxyethyl)-AMP + GDP + 2 H+ + phosphate  (cytosol)
   Genes: 1315310.3.84.peg

50. ITPcytidine 5-phosphotransferase (CYTDK3), EC 2.7.4.14
   Cytidine + ITP(3-) => CMP + H+ + IDP(3-)  (cytosol)
   Genes: SP6UMMC_RS0108915

51. Nucleoside-Diphosphate Kinase (ATP:IDP) (NDPK9), EC 2.7.4.6
   ATP + IDP(3-) <=> ADP + ITP(3-)  (cytosol)
   Genes: SP6UMMC_RS0108695

52. Guanylate Kinase (GMP:ATP) (GK1), EC 2.7.4.8
   ATP + GMP <=> ADP + GDP  (cytosol)
   Genes: SP6UMMC_RS0102660

53. GMP Reductase (GMPR), EC 1.7.1.7
   GMP + 2 H+ + NADPH => IMP + NADP+ + Ammonium  (cytosol)
   Genes: 1315310.3.1985.peg

54. IMP Dehydrogenase (IMPD), EC 1.1.1.205
   H2O + IMP + NAD+ => H+ + NADH + Xanthosine 5-phosphate  (cytosol)
   Genes: 1315310.3.391_19.peg

55. GMP Synthase (GMPS2), EC 6.3.5.2
   ATP + L-glutamine + H2O + Xanthosine 5-phosphate => AMP + L-glutamate + GMP + 2 H+ + Diphosphate  (cytosol)
   Genes: 1315310.3.189_17.peg